A KEGG organism pathway
Organism: Xanthomonas citri pv. citri MN12 (Prokaryotes > Bacteria > other Gammaproteobacteria > Xanthomonas)
Genes are placed on KEGG's reference pathway by orthology. The organism may not use every step.

[Reaction sequence 1 (genes listed for only part of it)]
1. Sulfur-carrier protein => Adenylyl-[sulfur-carrier protein]. Reaction R07459. No gene is listed for this step.
2. Adenylyl-[sulfur-carrier protein] => Thiocarboxy-[sulfur-carrier protein]. Reaction R07461. No gene is listed for this step.
3. New starting compound: L-Tyrosine => Iminoglycine. Reaction R10246. No gene is listed for this step.
4. 1-Deoxy-D-xylulose 5-phosphate + Iminoglycine + Thiocarboxy-[sulfur-carrier protein] => 2-[(2R,5Z)-2-Carboxy-4-methylthiazol-5(2H)-ylidene]ethyl phosphate. 1-Deoxy-D-xylulose 5-phosphate + Iminoglycine + Thiocarboxy-[sulfur-carrier protein] <=> 2-[(2R,5Z)-2-Carboxy-4-methylthiazol-5(2H)-ylidene]ethyl phosphate + Sulfur-carrier protein + 2 H2O (R10247, EC 2.8.1.10). Catalysed by thiazole synthase: J164_03461.
5. 2-[(2R,5Z)-2-Carboxy-4-methylthiazol-5(2H)-ylidene]ethyl phosphate => 2-(2-Carboxy-4-methylthiazol-5-yl)ethyl phosphate. Reaction R09977. No gene is listed for this step.
6. New starting compound: Aminoimidazole ribotide => 4-Amino-2-methyl-5-(phosphooxymethyl)pyrimidine. Aminoimidazole ribotide + S-Adenosyl-L-methionine <=> 4-Amino-2-methyl-5-(phosphooxymethyl)pyrimidine + 5'-Deoxyadenosine + L-Methionine + Formate + CO (R03472, EC 4.1.99.17). Catalysed by phosphomethylpyrimidine synthase: J164_03607.
7. 4-Amino-2-methyl-5-(phosphooxymethyl)pyrimidine => 4-Amino-5-hydroxymethyl-2-methylpyrimidine diphosphate. ATP + 4-Amino-2-methyl-5-(phosphooxymethyl)pyrimidine <=> ADP + 4-Amino-5-hydroxymethyl-2-methylpyrimidine diphosphate (R04509, EC 2.7.4.7). Catalysed by hydroxymethylpyrimidine/phosphomethylpyrimidine kinase: J164_01895.
8. 4-Amino-5-hydroxymethyl-2-methylpyrimidine diphosphate + 2-(2-Carboxy-4-methylthiazol-5-yl)ethyl phosphate => Thiamin monophosphate. 4-Amino-5-hydroxymethyl-2-methylpyrimidine diphosphate + 2-(2-Carboxy-4-methylthiazol-5-yl)ethyl phosphate <=> Thiamin monophosphate + Diphosphate + CO2 (R10712, EC 2.5.1.3). Catalysed by thiamine-phosphate pyrophosphorylase: J164_03577.
9. Thiamin monophosphate => Thiamin diphosphate. ATP + Thiamin monophosphate <=> ADP + Thiamin diphosphate (R00617, EC 2.7.4.16). Catalysed by thiamine-monophosphate kinase: J164_00872.

[Reaction sequence 2 (genes listed for only part of it)]
1. 5-(2-Hydroxyethyl)-4-methylthiazole => 4-Methyl-5-(2-phosphooxyethyl)thiazole. Reaction R04448. No gene is listed for this step.
2. New starting compound: 4-Amino-5-hydroxymethyl-2-methylpyrimidine => 4-Amino-2-methyl-5-(phosphooxymethyl)pyrimidine. ATP + 4-Amino-5-hydroxymethyl-2-methylpyrimidine <=> ADP + 4-Amino-2-methyl-5-(phosphooxymethyl)pyrimidine (R03471, EC 2.7.1.49). Catalysed by hydroxymethylpyrimidine/phosphomethylpyrimidine kinase: J164_01895.
3. 4-Amino-2-methyl-5-(phosphooxymethyl)pyrimidine => 4-Amino-5-hydroxymethyl-2-methylpyrimidine diphosphate. Reaction R04509 (J164_01895), as in step 7 of reaction sequence 1.
4. 4-Amino-5-hydroxymethyl-2-methylpyrimidine diphosphate + 4-Methyl-5-(2-phosphooxyethyl)thiazole => Thiamin monophosphate. 4-Amino-5-hydroxymethyl-2-methylpyrimidine diphosphate + 4-Methyl-5-(2-phosphooxyethyl)thiazole <=> Diphosphate + Thiamin monophosphate (R03223, EC 2.5.1.3). Catalysed by thiamine-phosphate pyrophosphorylase: J164_03577.

[Further reactions]
- Thiamin monophosphate => Thiamine. Thiamin monophosphate + H2O <=> Thiamine + Orthophosphate (R02135, EC 3.1.3.1, 3.1.3.100). Catalysed by alkaline phosphatase: J164_02924; ribosome biogenesis GTPase / thiamine phosphate phosphatase: J164_03656.
- Thiamin diphosphate => Thiamin monophosphate. Thiamin diphosphate + H2O <=> Thiamin monophosphate + Orthophosphate (R00615, EC 3.6.1.-). Catalysed by ribosome biogenesis GTPase / thiamine phosphate phosphatase: J164_03656.
- Thiamin diphosphate => Thiamin triphosphate. Thiamin diphosphate + ADP <=> Thiamin triphosphate + AMP (R11319, EC 2.7.4.3). Catalysed by adenylate kinase: J164_03597.
- D-Glyceraldehyde 3-phosphate + Pyruvate => 1-Deoxy-D-xylulose 5-phosphate. Pyruvate + D-Glyceraldehyde 3-phosphate <=> 1-Deoxy-D-xylulose 5-phosphate + CO2 (R05636, EC 2.2.1.7). Catalysed by 1-deoxy-D-xylulose-5-phosphate synthase: J164_02732.

The pathway described above: Thiamine metabolism - Xanthomonas citri pv. citri MN12
KEGG pathway xcm00730
Class: Metabolism > Metabolism of cofactors and vitamins
